Enterococcus_faecalis_ATCC_19433_SEED_model (Waschina/gapseqEval): Glutathione metabolism
Organism: Enterococcus faecalis ATCC 19433 = NBRC 100480
5 reactions and 6 genes.
The model file names no subsystems; reactions are grouped by the subsystem or pathway that their identifiers have in BiGG, VMH, KEGG or MetaCyc, so a group may be only a fragment of its pathway.

- H2O + Cys-Gly <=> Glycine + L-Cysteine in the cytosol_0. L cysteinylglycine dipeptidase (EC 3.4.11.1, 3.4.11.2, 3.4.11.23), encoded by fig|1169286.3.peg.1891 or fig|1169286.3.peg.842.
- ATP + Glycine + gamma-Glutamylcysteine => ADP + Phosphate + GSH + H+ in the cytosol_0. gamma-L-Glutamyl-L-cysteine:glycine ligase (ADP-forming) (EC 6.3.2.3), encoded by fig|1169286.3.peg.2648.
- NADP + 2 GSH <=> NADPH + H+ + Oxidized glutathione in the cytosol_0. glutathione:NADP+ oxidoreductase (EC 1.6.4.2, 1.8.1.7), encoded by fig|1169286.3.peg.2799.
- 2 GSH + H2S2O3 <=> H+ + Sulfite + Oxidized glutathione + H2S in the cytosol_0. Thiosulfate:thiol sulfurtransferase (EC 2.8.1.3), encoded by fig|1169286.3.peg.2176 or fig|1169286.3.peg.1832.
- ATP + L-Glutamate + L-Cysteine => ADP + Phosphate + H+ + gamma-Glutamylcysteine in the cytosol_0. L-Glutamate:L-cysteine gamma-ligase (ADP-forming) (EC 6.3.2.2), encoded by fig|1169286.3.peg.2648.